One subsystem of Pseudomonas putida KT2440 merged with RP_model_1_4 (brsynth/rptools), a genome-scale metabolic model of Pseudomonas putida KT2440: 3 reactions and 3 genes.

1. R923AD9F1, EC 2.7.1.30
   ATP + glycerol → H(+) + sn-glycerol 3-phosphate + ADP  (cytoplasm)
   Genes: GLPK_PSEPK

2. R42D0EFCB, EC 1.1.1.94
   H(+) + NADPH + dihydroxyacetone phosphate ⇌ NADP(+) + sn-glycerol 3-phosphate  (cytoplasm)
   Genes: GPDA_PSEPK

3. RAD72B8F3, EC 1.1.5.3, 1.1.99.5
   H(+) + FAD + sn-glycerol 3-phosphate → FADH2 + dihydroxyacetone phosphate  (cytoplasm)
   Genes: Q88NY0_PSEPK

Subsystem: seed:Glycerol and Glycerol-3-phosphate Uptake and Utilization/Glycerol3P to GlyceroneP